2-Oxocarboxylic acid metabolism - Brachyspira hyodysenteriae B204
KEGG pathway bhyb01210
Organism: Brachyspira hyodysenteriae B204 (Prokaryotes > Bacteria > Spirochaetota > Brachyspira)
Genes are placed on KEGG's reference pathway by orthology. The organism may not use every step.
Only part of this genome's gene assignments is listed here.
Class: Pathway map

[Valine/isoleucine biosynthesis, pyruvate => valine / 2-oxobutanoate => isoleucine (module M00019, partly present)]
1) Pyruvate => (S)-2-Acetolactate. (S)-2-Acetolactate + CO2 <=> 2 Pyruvate (R00226, EC 2.2.1.6). Catalysed by acetolactate synthase I/III small subunit: ilvN (B204_000865).
2) (S)-2-Acetolactate <=> 3-Hydroxy-3-methyl-2-oxobutanoic acid (R05071, EC 1.1.1.86). Catalysed by ketol-acid reductoisomerase: ilvC (B204_000864).
3) 3-Hydroxy-3-methyl-2-oxobutanoic acid => (R)-2,3-Dihydroxy-3-methylbutanoate. (R)-2,3-Dihydroxy-3-methylbutanoate + NADP+ <=> 3-Hydroxy-3-methyl-2-oxobutanoic acid + NADPH + H+ (R04440, EC 1.1.1.86). Catalysed by ketol-acid reductoisomerase: ilvC.
Alternative to steps 2-3: (S)-2-Acetolactate => (R)-2,3-Dihydroxy-3-methylbutanoate. (R)-2,3-Dihydroxy-3-methylbutanoate + NADP+ <=> (S)-2-Acetolactate + NADPH + H+ (R04439, EC 1.1.1.86). Catalysed by ketol-acid reductoisomerase: ilvC.
4) (R)-2,3-Dihydroxy-3-methylbutanoate => 3-Methyl-2-oxobutanoic acid. (R)-2,3-Dihydroxy-3-methylbutanoate <=> 3-Methyl-2-oxobutanoic acid + H2O (R04441, EC 4.2.1.9). Catalysed by dihydroxy-acid dehydratase: ilvD (B204_002545).
5) 3-Methyl-2-oxobutanoic acid <=> L-Valine. Reaction R01214.
6) New starting compound: 2-Oxobutanoate => (S)-2-Aceto-2-hydroxybutanoate. Pyruvate + 2-Oxobutanoate <=> (S)-2-Aceto-2-hydroxybutanoate + CO2 (R08648, EC 2.2.1.6). Catalysed by acetolactate synthase I/III small subunit: ilvN.
7) (S)-2-Aceto-2-hydroxybutanoate <=> (R)-3-Hydroxy-3-methyl-2-oxopentanoate (R05069, EC 1.1.1.86). Catalysed by ketol-acid reductoisomerase: ilvC.
8) (R)-3-Hydroxy-3-methyl-2-oxopentanoate => (R)-2,3-Dihydroxy-3-methylpentanoate. (R)-2,3-Dihydroxy-3-methylpentanoate + NADP+ <=> (R)-3-Hydroxy-3-methyl-2-oxopentanoate + NADPH + H+ (R05068, EC 1.1.1.86). Catalysed by ketol-acid reductoisomerase: ilvC.
9) (R)-2,3-Dihydroxy-3-methylpentanoate => (S)-3-Methyl-2-oxopentanoic acid. (R)-2,3-Dihydroxy-3-methylpentanoate <=> (S)-3-Methyl-2-oxopentanoic acid + H2O (R05070, EC 4.2.1.9). Catalysed by dihydroxy-acid dehydratase: ilvD.
10) (S)-3-Methyl-2-oxopentanoic acid <=> L-Isoleucine. Reaction R02199.

[Further reactions]
N-Acetyl-L-glutamate => N-Acetyl-L-glutamate 5-phosphate. ATP + N-Acetyl-L-glutamate <=> ADP + N-Acetyl-L-glutamate 5-phosphate (R02649, EC 2.7.2.8). Catalysed by acetylglutamate kinase: argB (B204_000317).
N-Acetyl-L-glutamate 5-phosphate => N-Acetyl-L-glutamate 5-semialdehyde. N-Acetyl-L-glutamate 5-semialdehyde + Orthophosphate + NADP+ <=> N-Acetyl-L-glutamate 5-phosphate + NADPH + H+ (R03443, EC 1.2.1.38). Catalysed by N-acetyl-gamma-glutamyl-phosphate reductase: argC (B204_000315).
(R)-2-Methylmalate => 2-Methylmaleate. (R)-2-Methylmalate <=> 2-Methylmaleate + H2O (R03896, EC 4.2.1.35). Catalysed by 3-isopropylmalate/(R)-2-methylmalate dehydratase small subunit: leuD (B204_000861).
2-Methylmaleate => D-erythro-3-Methylmalate. 2-Methylmaleate + H2O <=> D-erythro-3-Methylmalate (R03898, EC 4.2.1.35). Catalysed by 3-isopropylmalate/(R)-2-methylmalate dehydratase small subunit: leuD.
D-erythro-3-Methylmalate => 2-Oxobutanoate. 2-Oxobutanoate + CO2 + NADH + H+ <=> D-erythro-3-Methylmalate + NAD+ (R00994, EC 1.1.1.85). Catalysed by 3-isopropylmalate dehydrogenase: leuB (B204_000860).
alpha-Isopropylmalate => 2-Isopropylmaleate. alpha-Isopropylmalate <=> 2-Isopropylmaleate + H2O (R03968, EC 4.2.1.33). Catalysed by 3-isopropylmalate/(R)-2-methylmalate dehydratase small subunit: leuD.
2-Isopropylmaleate => (2R,3S)-3-Isopropylmalate. (2R,3S)-3-Isopropylmalate <=> 2-Isopropylmaleate + H2O (R04001, EC 4.2.1.33). Catalysed by 3-isopropylmalate/(R)-2-methylmalate dehydratase small subunit: leuD.
(2R,3S)-3-Isopropylmalate => (2S)-2-Isopropyl-3-oxosuccinate. (2R,3S)-3-Isopropylmalate + NAD+ <=> (2S)-2-Isopropyl-3-oxosuccinate + NADH + H+ (R04426, EC 1.1.1.85). Catalysed by 3-isopropylmalate dehydrogenase: leuB.
2-Oxoglutarate => Succinyl-CoA. 2 Reduced ferredoxin + Succinyl-CoA + CO2 + 2 H+ <=> 2 Oxidized ferredoxin + 2-Oxoglutarate + CoA (R01197, EC 1.2.7.11, 1.2.7.3). Catalysed by 2-oxoglutarate/2-oxoacid ferredoxin oxidoreductase subunit beta: B204_001721.
Pyruvate => Acetyl-CoA. 2 Reduced ferredoxin + Acetyl-CoA + CO2 + 2 H+ <=> 2 Oxidized ferredoxin + Pyruvate + CoA (R01196, EC 1.2.7.11). Catalysed by 2-oxoglutarate/2-oxoacid ferredoxin oxidoreductase subunit beta: B204_001721.
alpha-Isopropylmalate => (2R,3S)-3-Isopropylmalate. (2R,3S)-3-Isopropylmalate <=> alpha-Isopropylmalate (R10170, EC 4.2.1.33). Catalysed by 3-isopropylmalate/(R)-2-methylmalate dehydratase small subunit: leuD.
(2R,3S)-3-Isopropylmalate => 4-Methyl-2-oxopentanoate. (2R,3S)-3-Isopropylmalate + NAD+ <=> 4-Methyl-2-oxopentanoate + CO2 + NADH + H+ (R10052, EC 1.1.1.85). Catalysed by 3-isopropylmalate dehydrogenase: leuB.

[Modules complete in this genome]
Ornithine biosynthesis, glutamate => ornithine (M00028)
